One subsystem of Path2Models BMID000000140341, a genome-scale metabolic model of Yersinia pestis biovar Microtus str. 91001: 27 reactions and 20 genes.
The model assigns no subsystems; reactions are grouped by the KEGG pathway of their KEGG reaction, so a group may be only a fragment of its pathway. Arrows are two-way because the pipeline did not curate directions.

- alpha-D-glucose 6-phosphate(2-) <=> alpha-D-glucose 1-phosphate(2-) in the intracellular. alpha-D-Glucose 1-phosphate 1,6-phosphomutase (EC 5.4.2.10, 5.4.2.2, 5.4.2.5, 5.4.2.6, 5.4.2.8), encoded by YP_2488.
- H(+) + diphosphate(3-) + UDP-D-glucose(2-) <=> H(+) + UTP (3-) + alpha-D-glucose 1-phosphate(2-) in the intracellular. UTP:alpha-D-glucose-1-phosphate uridylyltransferase (EC 2.7.7.9), encoded by YP_1428 or YP_1429.
- alpha-D-galactose 1-phosphate(2-) + UDP-D-glucose(2-) <=> alpha-D-glucose 1-phosphate(2-) + UDP-alpha-D-galactose in the intracellular. UDP-glucose:alpha-D-galactose-1-phosphate uridylyltransferase (EC 2.7.7.12), encoded by YP_1021.
- UDP-D-glucose(2-) <=> UDP-alpha-D-galactose in the intracellular. UDP-glucose 4-epimerase (EC 5.1.3.2), encoded by YP_1020.
- H(+) + diphosphate(3-) + UDP-alpha-D-galactose <=> H(+) + UTP (3-) + alpha-D-galactose 1-phosphate(2-) in the intracellular. UTP:alpha-D-galactose-1-phosphate uridylyltransferase (EC 2.7.7.10), encoded by YP_1021.
- H(+) + alpha-D-galactose 1-phosphate(2-) + ADP <=> ATP + D-galactopyranose in the intracellular. ATP:D-galactose 1-phosphotransferase (EC 2.7.1.6), encoded by YP_1022.
- raffinose + D-galactopyranose <=> stachyose + H2O in the intracellular. R03634 (EC 3.2.1.22), encoded by YP_1469.
- melibiose + D-galactopyranose <=> manninotriose + H2O in the intracellular. R05549 (EC 3.2.1.22), encoded by YP_1469.
- H2O + raffinose <=> sucrose + D-galactopyranose in the intracellular. Raffinose galactohydrolase (EC 3.2.1.22), encoded by YP_1469.
- H2O + 3-beta-D-galactosyl-sn-glycerol <=> alditol + D-galactopyranose in the intracellular. Galactosylglycerol galactohydrolase (EC 3.2.1.22), encoded by YP_1469.
- H2O + Epimelibiose <=> D-mannopyranose + D-galactopyranose in the intracellular. Epimelibiose galactohydrolase (EC 3.2.1.22), encoded by YP_1469.
- H2O + 1-O-β-D-glucopyranosyl-D-mannitol <=> D-glucitol + D-galactopyranose in the intracellular. Melibiitol galactohydrolase (EC 3.2.1.22), encoded by YP_1469.
- H2O + alpha-D-galactosyl-(1->3)-1D-myo-inositol <=> myo-inositol + D-galactopyranose in the intracellular. 3-O-alpha-D-Galactosyl-1D-myo-inositol galactohydrolase (EC 3.2.1.22), encoded by YP_1469.
- H2O + lactose <=> D-galactopyranose + alpha-D-glucose in the intracellular. Lactose galactohydrolase (EC 3.2.1.108, 3.2.1.23), encoded by YP_1785.
- H(+) + alpha-D-glucose 6-phosphate(2-) + ADP <=> ATP + alpha-D-glucose in the intracellular. ATP:alpha-D-glucose 6-phosphotransferase (EC 2.7.1.1, 2.7.1.2), encoded by YP_2602.
- H2O + alpha-D-glucose 6-phosphate(2-) <=> phosphate + alpha-D-glucose in the intracellular. alpha-D-Glucose 6-phosphate phosphohydrolase (EC 3.1.3.9), encoded by YP_2602.
- H2O + galactan <=> galactan + D-galactopyranose in the intracellular. Galactan galactohydrolase (EC 3.2.1.23), encoded by YP_1785 or YP_3549.
- melibiose + H2O <=> D-glucopyranose + D-galactopyranose in the intracellular. melibiose galactohydrolase (EC 3.2.1.20, 3.2.1.22), encoded by YP_1469.
- sucrose + H2O <=> beta-D-fructofuranose + D-glucopyranose in the intracellular. sucrose glucohydrolase (EC 3.2.1.10, 3.2.1.20, 3.2.1.26, 3.2.1.48), encoded by YP_0732 or YP_3545.
- 2 H(+) + D-tagatose 1,6-bisphosphate + UDP <=> UTP (3-) + D-tagatofuranose 6-phosphate(2-) in the intracellular. UTP:D-Tagatose 6-phosphate 1-phosphotransferase (EC 2.7.1.11), encoded by YP_0080.
- H(+) + D-tagatose 1,6-bisphosphate + ADP <=> ATP + D-tagatofuranose 6-phosphate(2-) in the intracellular. ATP:D-tagatose-6-phosphate 1-phosphotransferase (EC 2.7.1.11, 2.7.1.144, 2.7.1.145, 2.7.1.56), encoded by YP_0080.
- 2 H(+) + D-tagatose 1,6-bisphosphate + CDP <=> CTP(3-) + D-tagatofuranose 6-phosphate(2-) in the intracellular. CTP:D-Tagatose 6-phosphate 1-phosphotransferase (EC 2.7.1.11), encoded by YP_0080.
- 2 H(+) + D-tagatose 1,6-bisphosphate + IDP <=> ITP(3-) + D-tagatofuranose 6-phosphate(2-) in the intracellular. ITP:D-Tagatose 6-phosphate 1-phosphotransferase (EC 2.7.1.11), encoded by YP_0080.
- D-tagatose 1,6-bisphosphate <=> D-glyceraldehyde 3-phosphate + glycerone phosphate in the intracellular. D-tagatose 1,6-bisphosphate D-glyceraldehyde-3-phosphate-lyase (glycerone-phosphate-forming) (EC 4.1.2.40), encoded by YP_3528 or YP_3540.
- 2 H(+) + Protein histidine + N-acetyl-D-galactosamine 6-phosphate <=> N-acetyl-D-galactosamine + Protein N(pi)-phospho-L-histidine in the intracellular. Protein-N(pai)-phosphohistidine:N-Acetyl-D-galactosamine N(pai)-phosphotransferase (EC 2.7.1.69), encoded by YP_3530 or YP_3531 or YP_3532 or YP_3533.
- 2 H(+) + D-galactosamine 6-phosphate + Protein histidine <=> Protein N(pi)-phospho-L-histidine + D-Chondrosamine in the intracellular. Protein-N(pai)-phosphohistidine:D-Galactosamine N(pai)-phosphotransferase (EC 2.7.1.69), encoded by YP_3533.
- H2O + N-acetyl-D-galactosamine 6-phosphate <=> acetate + D-galactosamine 6-phosphate in the intracellular. N-acetyl-D-galactosamine 6-phosphate amidohydrolase (EC 3.5.1.25), encoded by YP_3534.

Genes: YP_2488, YP_2602, YP_1428, YP_1429, YP_1469, YP_0080, YP_3528, YP_3540, YP_0732, YP_3545, YP_1785, YP_1020, YP_1021, YP_1022, YP_3549, YP_3530, YP_3531, YP_3532, YP_3533, YP_3534

Subsystem: Galactose metabolism